Streptomycin biosynthesis in Bifidobacterium pseudolongum
Subsystem of 1694.0 (lanl/friendlyNets), a genome-scale metabolic model of Bifidobacterium pseudolongum. It holds 6 reactions and 6 genes.
The model file names no subsystems; reactions are grouped by the subsystem or pathway that their identifiers have in BiGG, VMH, KEGG or MetaCyc, so a group may be only a fragment of its pathway.

- Glucose-1-phosphate + TTP → PPi + dTDPglucose in the cytosol. dTTP:alpha-D-glucose-1-phosphate thymidylyltransferase (EC 2.7.7.24), encoded by WP_039172412.1.
- dTDPglucose → H2O + dTDP-4-oxo-6-deoxy-D-glucose in the cytosol. dTDPglucose 4,6-hydro-lyase (EC 4.2.1.46), encoded by WP_253611499.1 or WP_253611245.1.
- dTDP-4-oxo-6-deoxy-D-glucose ⇌ dTDP-4-oxo-L-rhamnose in the cytosol. dTDP-4-dehydro-6-deoxy-D-glucose 3,5-epimerase (EC 5.1.3.13), encoded by WP_253611500.1.
- dTDP-rhamnose + NADP ⇌ NADPH + H+ + dTDP-4-oxo-L-rhamnose in the cytosol. dTDP-6-deoxy-L-mannose:NADP+ 4-oxidoreductase (EC 1.1.1.133), encoded by WP_253611500.1.
- D-glucose-6-phosphate ⇌ Inositol 3-phosphate in the cytosol. 1D-myo-inositol-3-phosphate lyase (isomerizing) (EC 5.5.1.4), encoded by WP_026647926.1.
- Inositol 3-phosphate + H2O → Phosphate + L-Inositol in the cytosol. 1D-myo-Inositol 3-phosphate phosphohydrolase (EC 3.1.3.25), encoded by WP_052177258.1.

Genes: WP_253611500.1, WP_253611499.1, WP_253611245.1, WP_039172412.1, WP_052177258.1, WP_026647926.1